One subsystem of AGORA2 Ureaplasma urealyticum serovar 4 str ATCC 27816, a genome-scale metabolic model of Ureaplasma urealyticum serovar 4 str ATCC 27816, version 2.01: 3 reactions and 3 genes.

1. 5-deoxy-5-fluorocytidine aminohydrolase
   5-Deoxy-5-fluorocytidine + H2O + H+ <-> 5-Deoxy-5-fluorouridine + Ammonium  (cytosol)
   Genes: UUR4_RS02585

2. ATP:5-methyldeoxycytidine-5-phosphate phosphotransferase
   ATP + Deoxy-5-methylcytidylate <-> 5-Methyldeoxycytidine diphosphate + ADP  (cytosol)
   Genes: WP_004025986.1

3. ATP:streptomycin 6-phosphotransferase
   ATP + Streptomycin <-> ADP + Streptomycin 6-phosphate  (cytosol)
   Genes: UUR4_RS00650

Genes: UUR4_RS02585, WP_004025986.1, UUR4_RS00650

Subsystem: Xenobiotics metabolism